GCA_036503815.1 (dienerlab/2026_strain_course): S-methyl-5-thio-alpha-D-ribose 1-phosphate degradation III
Organism: an organism or community that the file does not name
4 reactions and 3 genes.

reaction | equation | compartment | EC | gene rule | PMID
5-Methylthio-5-deoxy-D-ribose-1-phosphate ketol-isomerase | methylthioribose-1-phosphate <-> methylthioribulose-1-phosphate | cytosol | 5.3.1.23 | - | -
O3-acetyl-L-serine:thiosulfate 2-amino-2-carboxyethyltransferase (reducing, L-cysteine-forming) | O-Acetyl-L-serine + H2S2O3 + trdrd -> H+ + Acetate + L-Cysteine + Sulfite + trdox | cytosol | 2.5.1.47 | AP027764_1_1392 or AP027764_1_1398 | -
S-methyl-5-thioribose-1-phosphate isomerase | 5-Deoxyribose-1-phosphate <-> 5-deoxy-D-ribulose-1-phosphate-c0 | cytosol | 5.3.1.23 | - | -
5-deoxyribulose-1-phosphate aldolase | 5-deoxy-D-ribulose-1-phosphate-c0 <-> Acetaldehyde + Glycerone-phosphate | cytosol | 4.1.2.62 | AP027764_1_987 | -

Genes: AP027764_1_1392, AP027764_1_1398, AP027764_1_987